One subsystem of flattened_model_test (manuelgloeckler/ncmw), a genome-scale metabolic model of an organism or community that the file does not name: 48 reactions and 2 genes.

- Ammonium_H3N [b] ⇌ Ammonium_H3N [extraorganism]. ammonia transport via diffusion (extracellular to periplasm), no gene assigned.
- Phosphate_H3O4P [b] ⇌ Phosphate_H3O4P [extraorganism]. Exchange Phosphate, no gene assigned.
- H2O_H2O [extraorganism] ⇌ H2O_H2O [b]. H2O transport via diffusion (extracellular to periplasm), no gene assigned.
- Acetate_C2H4O2 [b] → Acetate_C2H4O2 [extraorganism]. Acetate transport via diffusion (extracellular to periplasm), no gene assigned.
- CO2_CO2 [extraorganism] → CO2_CO2 [b]. CO2 transport via diffusion (extracellular to periplasm), no gene assigned.
- Butyrate_C4H8O2 [extraorganism] → Butyrate_C4H8O2 [b]. Butyrate, no gene assigned.
- L-Lactate_C3H5O3 [extraorganism] → L-Lactate_C3H5O3 [b]. L-lactate transport via diffusion (extracellular to periplasm), no gene assigned.
- Succinate_C4H6O4 [extraorganism] ⇌ Succinate_C4H6O4 [b]. succinate transport via diffusion (extracellular to periplasm), no gene assigned.
- Formate_CH2O2 [extraorganism] → Formate_CH2O2 [b]. formate transport via diffusion (extracellular to periplasm), no gene assigned.
- Glycolaldehyde_C2H4O2 [extraorganism] ⇌ Glycolaldehyde_C2H4O2 [b]. EX Glucoaldehyde, no gene assigned.
- Hydrogen sulfide_H2S [extraorganism] ⇌ Hydrogen sulfide_H2S [b]. h2s transport (periplasm), no gene assigned.
- L-Methionine_C5H11NO2S [b] ⇌ L-Methionine_C5H11NO2S [extraorganism]. L-methionine transport via diffusion (extracellular to periplasm), no gene assigned.
- L-Valine_C5H11NO2 [b] ⇌ L-Valine_C5H11NO2 [extraorganism]. L-valine transport via diffusion (extracellular to periplasm), no gene assigned.
- L-Isoleucine_C6H13NO2 [b] ⇌ L-Isoleucine_C6H13NO2 [extraorganism]. L-isoleucine transport via diffusion (extracellular to periplasm), no gene assigned.
- L-Leucine_C6H13NO2 [b] ⇌ L-Leucine_C6H13NO2 [extraorganism]. L-leucine transport via diffusion (extracellular to periplasm), no gene assigned.
- L-Threonine_C4H9NO3 [b] ⇌ L-Threonine_C4H9NO3 [extraorganism]. L-threonine transport via diffusion (extracellular to periplasm), no gene assigned.
- L-Proline_C5H9NO2 [b] ⇌ L-Proline_C5H9NO2 [extraorganism]. L-proline transport via diffusion (extracellular to periplasm), no gene assigned.
- L-Alanine_C3H7NO2 [b] ⇌ L-Alanine_C3H7NO2 [extraorganism]. L-alanine transport via diffusion (extracellular to periplasm), no gene assigned.
- L-Serine_C3H7NO3 [b] ⇌ L-Serine_C3H7NO3 [extraorganism]. L-serine transport via diffusion (extracellular to periplasm), no gene assigned.
- L-Glutamine_C5H10N2O3 [b] ⇌ L-Glutamine_C5H10N2O3 [extraorganism]. L-glutamine transport via diffusion (extracellular to periplasm), no gene assigned.
- L-Cysteine_C3H7NO2S [b] ⇌ L-Cysteine_C3H7NO2S [extraorganism]. L-cysteine transport via diffusion (extracellular to periplasm), no gene assigned.
- Glycine_C2H5NO2 [b] ⇌ Glycine_C2H5NO2 [extraorganism]. Glycine transport via diffusion (extracellular to periplasm), encoded by FAEPRAA2165_00412 and FAEPRAA2165_02611.
- L-Tryptophan_C11H12N2O2 [b] ⇌ L-Tryptophan_C11H12N2O2 [extraorganism]. L-Tryptophan transport via diffusion (extracellular to periplasm), no gene assigned.
- Nicotinate_C6H5NO2 [b] ⇌ Nicotinate_C6H5NO2 [extraorganism]. Nicotinic acid transport via diffusion (extracellular to periplasm), no gene assigned.
- Thiamin_C12H17N4OS [b] ⇌ Thiamin_C12H17N4OS [extraorganism]. Thiamine transport via diffusion (extracellular to periplasm), no gene assigned.
- L-Rhamnose_C6H12O5 [b] ⇌ L-Rhamnose_C6H12O5 [extraorganism]. L-rhamnose transport via diffusion (extracellular to periplasm), no gene assigned.
- Ammonium_H3N [b] ⇌ Ammonium_H3N [extraorganism]. ammonia transport via diffusion (extracellular to periplasm), no gene assigned.
- Phosphate_H3O4P [b] ⇌ Phosphate_H3O4P [extraorganism]. Exchange Phosphate, no gene assigned.
- H2O_H2O [extraorganism] ⇌ H2O_H2O [b]. H2O transport via diffusion (extracellular to periplasm), no gene assigned.
- CO2_CO2 [extraorganism] ⇌ CO2_CO2 [b]. CO2 transport via diffusion (extracellular to periplasm), no gene assigned.
- L-Lactate_C3H5O3 [extraorganism] → L-Lactate_C3H5O3 [b]. L-lactate transport via diffusion (extracellular to periplasm), no gene assigned.
- Ethanol_C2H6O [extraorganism] → Ethanol_C2H6O [b]. ethanol transport via diffusion (extracellular to periplasm), no gene assigned.
- Succinate_C4H6O4 [extraorganism] → Succinate_C4H6O4 [b]. succinate transport via diffusion (extracellular to periplasm), no gene assigned.
- Formate_CH2O2 [extraorganism] → Formate_CH2O2 [b]. formate transport via diffusion (extracellular to periplasm), no gene assigned.
- Glycolaldehyde_C2H4O2 [extraorganism] ⇌ Glycolaldehyde_C2H4O2 [b]. EX Glucoaldehyde, no gene assigned.
- Hydrogen sulfide_H2S [extraorganism] ⇌ Hydrogen sulfide_H2S [b]. h2s transport (periplasm), no gene assigned.
- L-Methionine_C5H11NO2S [b] → L-Methionine_C5H11NO2S [extraorganism]. L-methionine transport via diffusion (extracellular to periplasm), no gene assigned.
- L-Valine_C5H11NO2 [b] ⇌ L-Valine_C5H11NO2 [extraorganism]. L-valine transport via diffusion (extracellular to periplasm), no gene assigned.
- L-Isoleucine_C6H13NO2 [b] ⇌ L-Isoleucine_C6H13NO2 [extraorganism]. L-isoleucine transport via diffusion (extracellular to periplasm), no gene assigned.
- L-Leucine_C6H13NO2 [b] ⇌ L-Leucine_C6H13NO2 [extraorganism]. L-leucine transport via diffusion (extracellular to periplasm), no gene assigned.
- L-Arginine_C6H14N4O2 [b] ⇌ L-Arginine_C6H14N4O2 [extraorganism]. L-arginine transport via diffusion (extracellular to periplasm), no gene assigned.
- L-Threonine_C4H9NO3 [b] ⇌ L-Threonine_C4H9NO3 [extraorganism]. L-threonine transport via diffusion (extracellular to periplasm), no gene assigned.
- L-Proline_C5H9NO2 [b] ⇌ L-Proline_C5H9NO2 [extraorganism]. L-proline transport via diffusion (extracellular to periplasm), no gene assigned.
- L-Cysteine_C3H7NO2S [b] ⇌ L-Cysteine_C3H7NO2S [extraorganism]. L-cysteine transport via diffusion (extracellular to periplasm), no gene assigned.
- L-Serine_C3H7NO3 [b] ⇌ L-Serine_C3H7NO3 [extraorganism]. L-serine transport via diffusion (extracellular to periplasm), no gene assigned.
- Orotate_C5H4N2O4 [b] → Orotate_C5H4N2O4 [extraorganism]. Orotate transport via diffusion (extracellular to periplasm), no gene assigned. Closed in the default model.
- L-Glutamine_C5H10N2O3 [b] ⇌ L-Glutamine_C5H10N2O3 [extraorganism]. L-Glutamine  transport via diffusion (extracellular to periplasm), no gene assigned.
- L-Glutamate_C5H9NO4 [b] → L-Glutamate_C5H9NO4 [extraorganism]. L-glutamate transport via diffusion (extracellular to periplasm), no gene assigned.

Genes: FAEPRAA2165_00412, FAEPRAA2165_02611

Subsystem: Exchange